Transport in Staphylococcus aureus 08BA02176
Subsystem of 1229492.3 (emmamglass/PATHGENN), a genome-scale metabolic model of Staphylococcus aureus 08BA02176. It holds 34 reactions.
The model file names no subsystems; reactions are grouped by the subsystem or pathway that their identifiers have in BiGG, VMH, KEGG or MetaCyc, so a group may be only a fragment of its pathway.

- Folate [extracellular] => Folate [cytosol]. Folate Transport (Plasma Membrane), no gene assigned.
- Cytosine [extracellular] => Cytosine [cytosol]. cytosine transport via diffusion (extracellular to periplasm), no gene assigned.
- L-Leucine [extracellular] + Na+ [extracellular] => Na+ [cytosol] + L-Leucine [cytosol]. L-Leucine Transport In Via Sodium Symport, no gene assigned.
- Mg [extracellular] => Mg [cytosol]. magnesium transport in/out via permease (no H+) (EC 1.A.35.-.-), no gene assigned.
- L-Isoleucine [extracellular] => L-Isoleucine [cytosol]. L-isoleucine transport via diffusion (extracellular to periplasm), no gene assigned.
- Pyridoxol [extracellular] => Pyridoxol [cytosol]. Vitamin B6 Transport (Plasma Membrane), no gene assigned.
- L-Valine [extracellular] => L-Valine [cytosol]. Trans-Rxnbwi-115362.Ce.Maizeexp.Val_Val, no gene assigned.
- L-Glutamate [extracellular] + L-Proline [extracellular] => L-Glutamate [cytosol] + L-Proline [cytosol]. -, no gene assigned.
- Mn2+ [extracellular] => Mn2+ [cytosol]. manganese transport in via permease (no H+), no gene assigned.
- BIOT [extracellular] => BIOT [cytosol]. TRANS-RXN0-240.cp, no gene assigned.
- Ca2+ [extracellular] => Ca2+ [cytosol]. calcium (Ca+2) transport via diffusion (extracellular to periplasm), no gene assigned.
- Riboflavin [extracellular] => Riboflavin [cytosol]. Riboflavin permease, no gene assigned.
- L-Histidine [extracellular] => L-Histidine [cytosol]. L-histidine transport via diffusion (extracellular to periplasm), no gene assigned.
- HYXN [extracellular] => HYXN [cytosol]. Hypoxanthine transport via diffusion (extracellular to periplasm), no gene assigned.
- K+ [extracellular] => K+ [cytosol]. Potassium uptake (EC 1.A.1.-.-), no gene assigned.
- Co2+ [extracellular] => Co2+ [cytosol]. cobalt (Co+2) transport via diffusion (extracellular to periplasm), no gene assigned.
- L-Lysine [extracellular] => L-Lysine [cytosol]. Trans-Rxnbwi-115362.Ce.Maizeexp.Lys_Lys, no gene assigned.
- Phosphate [extracellular] => Phosphate [cytosol]. phosphate transport via diffusion (extracellular to periplasm), no gene assigned.
- L-Tyrosine [extracellular] => L-Tyrosine [cytosol]. L-tyrosine transport via diffusion (extracellular to periplasm), no gene assigned.
- L-Tryptophan [extracellular] => L-Tryptophan [cytosol]. tryptophan uptake, no gene assigned.
- L-Cysteine [extracellular] => L-Cysteine [cytosol]. L-cysteine transport via diffusion (extracellular to periplasm), no gene assigned.
- L-Arginine [extracellular] => L-Arginine [cytosol]. L-arginine transport via diffusion (extracellular to periplasm), no gene assigned.
- L-Methionine [extracellular] => L-Methionine [cytosol]. L-methionine transport via diffusion (extracellular to periplasm), no gene assigned.
- L-Leucine [extracellular] => L-Leucine [cytosol]. L-leucine transport via diffusion (extracellular to periplasm), no gene assigned.
- Cl- [extracellular] => Cl- [cytosol]. chloride (Cl-1) transport via diffusion (extracellular to periplasm), no gene assigned.
- Nicotinamide [extracellular] => Nicotinamide [cytosol]. Nicotinamide Transport, no gene assigned.
- L-Serine [extracellular] + Na+ [extracellular] => L-Serine [cytosol] + Na+ [cytosol]. L-serine via sodium symport (periplasm), no gene assigned.
- D-Glucose [extracellular] => D-Glucose [cytosol]. glucose transport via diffusion (extracellular to periplasm), no gene assigned.
- Glycine [extracellular] => Glycine [cytosol]. Trans-Rxnbwi-115362.Ce.Maizeexp.Gly_Gly, no gene assigned.
- L-Threonine [extracellular] => L-Threonine [cytosol]. L-threonine transport via diffusion (extracellular to periplasm), no gene assigned.
- L-Alanine [extracellular] + Na+ [extracellular] => L-Alanine [cytosol] + Na+ [cytosol]. Alanine-Sodium Symporter, no gene assigned.
- L-Phenylalanine [extracellular] => L-Phenylalanine [cytosol]. L-phenylalanine transport via diffusion (extracellular to periplasm), no gene assigned.
- L-Asparagine [extracellular] => L-Asparagine [cytosol]. Trans-Rxnbwi-115362.Ce.Maizeexp.Asn_Asn, no gene assigned.
- L-Glutamine [extracellular] => L-Glutamine [cytosol]. L-glutamine transport via diffusion (extracellular to periplasm), no gene assigned.